E. coli iJR904 (bioasp/meneco-pp): Transport
Organism: an organism or community that the file does not name
73 reactions.
The model file names no subsystems; reactions are grouped by the subsystem or pathway that their identifiers have in BiGG, VMH, KEGG or MetaCyc, so a group may be only a fragment of its pathway.

reaction | equation | compartment | EC | gene rule | PMID
N-Acetyl-D-glucosamine transport via PEP:Pyr PTS | N-Acetyl-D-glucosamine [extraorganism] + Phosphoenolpyruvate [cytosol] => Pyruvate [cytosol] + N-Acetyl-D-glucosamine 6-phosphate [cytosol] | several | - | - | -
Adenosine transport in via proton symport | Adenosine [extraorganism] + H+ [extraorganism] => H+ [cytosol] + Adenosine [cytosol] | several | - | - | -
ADNt2r | Adenosine [extraorganism] + H+ [extraorganism] <=> H+ [cytosol] + Adenosine [cytosol] | several | - | - | -
L-alanine transport via ABC system | ala-L [extraorganism] + ATP C10H12N5O13P3 [cytosol] + H2O [cytosol] => ADP C10H12N5O10P2 [cytosol] + H+ [cytosol] + ala-L [cytosol] + Phosphate [cytosol] | several | - | - | -
L-arabinose transport via ABC system | arab-L [extraorganism] + ATP C10H12N5O13P3 [cytosol] + H2O [cytosol] => ADP C10H12N5O10P2 [cytosol] + H+ [cytosol] + Phosphate [cytosol] + arab-L [cytosol] | several | 3.6.3.17 | - | -
L-arabinose transport via proton symport | arab-L [extraorganism] + H+ [extraorganism] <=> H+ [cytosol] + arab-L [cytosol] | several | - | - | -
L asparagine reversible transport via proton symport | asn-L [extraorganism] + H+ [extraorganism] <=> H+ [cytosol] + asn-L [cytosol] | several | - | - | -
L-aspartate transport via ABC system | asp-L [extraorganism] + ATP C10H12N5O13P3 [cytosol] + H2O [cytosol] => ADP C10H12N5O10P2 [cytosol] + H+ [cytosol] + asp-L [cytosol] + Phosphate [cytosol] | several | 3.6.3.21 | - | -
Choline transport via ABC system | ATP C10H12N5O13P3 [cytosol] + Choline C5H14NO [extraorganism] + H2O [cytosol] => Choline C5H14NO [cytosol] + ADP C10H12N5O10P2 [cytosol] + H+ [cytosol] + Phosphate [cytosol] | several | - | - | -
Cytosine transport in via proton symport | Cytosine [extraorganism] + H+ [extraorganism] => H+ [cytosol] + Cytosine [cytosol] | several | - | - | -
L-cysteine transport via ABC system | ATP C10H12N5O13P3 [cytosol] + cys-L [extraorganism] + H2O [cytosol] => ADP C10H12N5O10P2 [cytosol] + H+ [cytosol] + cys-L [cytosol] + Phosphate [cytosol] | several | 3.6.3.21 | - | -
Cytidine transport in via proton symport | Cytidine [extraorganism] + H+ [extraorganism] => H+ [cytosol] + Cytidine [cytosol] | several | - | - | -
D-alanine transport via proton symport | ala-D [extraorganism] + H+ [extraorganism] <=> H+ [cytosol] + ala-D [cytosol] | several | - | - | -
Dihydroxyacetone transport via facilitated diffusion | Dihydroxyacetone [extraorganism] <=> Dihydroxyacetone [cytosol] | several | - | - | -
Iron (II) transport via ABC system | ATP C10H12N5O13P3 [cytosol] + Fe2+ [extraorganism] + H2O [cytosol] => ADP C10H12N5O10P2 [cytosol] + H+ [cytosol] + Phosphate [cytosol] + Fe2+ [cytosol] | several | - | - | -
D-fructose transport via PEP:Pyr PTS | D-Fructose [extraorganism] + Phosphoenolpyruvate [cytosol] => Pyruvate [cytosol] + D-Fructose 1-phosphate [cytosol] | several | - | - | -
Glucose-6-phosphate transport via phosphate antiport | D-Glucose 6-phosphate [extraorganism] + 2 Phosphate [cytosol] => 2 Phosphate [extraorganism] + D-Glucose 6-phosphate [cytosol] | several | - | - | -
D-galactonate transport via proton symport, reversible | galctn-D [extraorganism] + H+ [extraorganism] <=> galctn-D [cytosol] + H+ [cytosol] | several | - | - | -
Galactitol transport via PEP:Pyr PTS | Galactitol [extraorganism] + Phosphoenolpyruvate [cytosol] => Pyruvate [cytosol] + Galactitol 1-phosphate [cytosol] | several | - | - | -
D-galacturonate transport via proton symport, reversible | D-Galacturonate [extraorganism] + H+ [extraorganism] <=> D-Galacturonate [cytosol] + H+ [cytosol] | several | - | - | -
D-galactose transport via ABC system | ATP C10H12N5O13P3 [cytosol] + D-Galactose [extraorganism] + H2O [cytosol] => ADP C10H12N5O10P2 [cytosol] + H+ [cytosol] + D-Galactose [cytosol] + Phosphate [cytosol] | several | 3.6.3.17 | - | -
D galactose transport in via proton symport | D-Galactose [extraorganism] + H+ [extraorganism] => H+ [cytosol] + D-Galactose [cytosol] | several | - | - | -
D-gluconate transport via proton symport, reversible | D-Gluconate [extraorganism] + H+ [extraorganism] <=> H+ [cytosol] + D-Gluconate [cytosol] | several | - | - | -
D-glucuronate transport via proton symport, reversible | D-Glucuronate [extraorganism] + H+ [extraorganism] <=> H+ [cytosol] + D-Glucuronate [cytosol] | several | - | - | -
D-glucose transport via PEP:Pyr PTS | glc-D [extraorganism] + Phosphoenolpyruvate [cytosol] => Pyruvate [cytosol] + D-Glucose 6-phosphate [cytosol] | several | - | - | -
L-glutamine transport via ABC system | ATP C10H12N5O13P3 [cytosol] + gln-L [extraorganism] + H2O [cytosol] => ADP C10H12N5O10P2 [cytosol] + H+ [cytosol] + Phosphate [cytosol] + gln-L [cytosol] | several | 3.6.3.21 | - | -
L glutamate transport via proton symport  reversible | glu-L [extraorganism] + H+ [extraorganism] <=> H+ [cytosol] + glu-L [cytosol] | several | - | - | -
Na+/glutamate symport | glu-L [extraorganism] + Sodium [extraorganism] => glu-L [cytosol] + Sodium [cytosol] | several | - | - | -
Glycine betaine transport via ABC system | ATP C10H12N5O13P3 [cytosol] + Glycine betaine [extraorganism] + H2O [cytosol] => ADP C10H12N5O10P2 [cytosol] + H+ [cytosol] + Glycine betaine [cytosol] + Phosphate [cytosol] | several | - | - | -
Glycine betaine transport via proton symport, reversible | Glycine betaine [extraorganism] + H+ [extraorganism] <=> H+ [cytosol] + Glycine betaine [cytosol] | several | - | - | -
Sn-Glycerol 3-phosphate transport via ABC system | ATP C10H12N5O13P3 [cytosol] + Glycerol 3-phosphate [extraorganism] + H2O [cytosol] => ADP C10H12N5O10P2 [cytosol] + H+ [cytosol] + Phosphate [cytosol] + Glycerol 3-phosphate [cytosol] | several | 3.6.3.20 | - | -
Glycerol-3-phosphate : phosphate antiporter | Glycerol 3-phosphate [extraorganism] + Phosphate [cytosol] => Phosphate [extraorganism] + Glycerol 3-phosphate [cytosol] | several | - | - | -
Hexadecanoate transport via proton symport | H+ [extraorganism] + Hexadecanoate (n-C16:0) [extraorganism] => H+ [cytosol] + Hexadecanoate (n-C16:0) [cytosol] | several | - | - | -
L-histidine transport via ABC system | ATP C10H12N5O13P3 [cytosol] + H2O [cytosol] + his-L [extraorganism] => ADP C10H12N5O10P2 [cytosol] + H+ [cytosol] + his-L [cytosol] + Phosphate [cytosol] | several | 3.6.3.21 | - | -
L histidine reversible transport via proton symport | H+ [extraorganism] + his-L [extraorganism] <=> H+ [cytosol] + his-L [cytosol] | several | - | - | -
L-isoleucine transport via ABC system | ATP C10H12N5O13P3 [cytosol] + H2O [cytosol] + ile-L [extraorganism] => ADP C10H12N5O10P2 [cytosol] + H+ [cytosol] + Phosphate [cytosol] + ile-L [cytosol] | several | - | - | -
L isoleucine reversible transport via proton symport | H+ [extraorganism] + ile-L [extraorganism] <=> H+ [cytosol] + ile-L [cytosol] | several | - | - | -
Inosine transport in via proton symport | H+ [extraorganism] + Inosine [extraorganism] => H+ [cytosol] + Inosine [cytosol] | several | - | - | -
INSt2r | H+ [extraorganism] + Inosine [extraorganism] <=> H+ [cytosol] + Inosine [cytosol] | several | - | - | -
Potassium ABC transporter | ATP C10H12N5O13P3 [cytosol] + H2O [cytosol] + Potassium [extraorganism] => ADP C10H12N5O10P2 [cytosol] + H+ [cytosol] + Phosphate [cytosol] + Potassium [cytosol] | several | 3.6.3.10, 3.6.3.12 | - | -
L-leucine transport via ABC system | ATP C10H12N5O13P3 [cytosol] + H2O [cytosol] + leu-L [extraorganism] => leu-L [cytosol] + ADP C10H12N5O10P2 [cytosol] + H+ [cytosol] + Phosphate [cytosol] | several | - | - | -
L leucine reversible transport via proton symport | H+ [extraorganism] + leu-L [extraorganism] <=> leu-L [cytosol] + H+ [cytosol] | several | - | - | -
Maltose transport via ABC system | ATP C10H12N5O13P3 [cytosol] + H2O [cytosol] + Maltose C12H22O11 [extraorganism] => ADP C10H12N5O10P2 [cytosol] + H+ [cytosol] + Phosphate [cytosol] + Maltose C12H22O11 [cytosol] | several | 3.6.3.19 | - | -
Maltose transport via PEP:Pyr PTS | Maltose C12H22O11 [extraorganism] + Phosphoenolpyruvate [cytosol] => Pyruvate [cytosol] + Maltose 6'-phosphate [cytosol] | several | - | - | -
D-mannose transport via PEP:Pyr PTS | D-Mannose [extraorganism] + Phosphoenolpyruvate [cytosol] => Pyruvate [cytosol] + D-Mannose 6-phosphate [cytosol] | several | - | - | -
D-methionine transport via ABC system | ATP C10H12N5O13P3 [cytosol] + H2O [cytosol] + met-D [extraorganism] => ADP C10H12N5O10P2 [cytosol] + H+ [cytosol] + Phosphate [cytosol] + met-D [cytosol] | several | - | - | -
L-methionine transport via ABC system | ATP C10H12N5O13P3 [cytosol] + H2O [cytosol] + met-L [extraorganism] => ADP C10H12N5O10P2 [cytosol] + H+ [cytosol] + Phosphate [cytosol] + met-L [cytosol] | several | - | - | -
Mannitol transport via PEP:Pyr PTS | D-Mannitol [extraorganism] + Phosphoenolpyruvate [cytosol] => Pyruvate [cytosol] + D-Mannitol 1-phosphate [cytosol] | several | - | - | -
Sodium proton antiporter (H:NA is 2) | 2 H+ [extraorganism] + Sodium [cytosol] => 2 H+ [cytosol] + Sodium [extraorganism] | several | - | - | -
Octadecanoate transport via proton symport | H+ [extraorganism] + Octadecanoate (n-C18:0) [extraorganism] => H+ [cytosol] + Octadecanoate (n-C18:0) [cytosol] | several | - | - | -
L phenylalanine reversible transport via proton symport | H+ [extraorganism] + phe-L [extraorganism] <=> H+ [cytosol] + phe-L [cytosol] | several | - | - | -
Phosphate transport via ABC system | ATP C10H12N5O13P3 [cytosol] + H2O [cytosol] + Phosphate [extraorganism] => ADP C10H12N5O10P2 [cytosol] + H+ [cytosol] + 2 Phosphate [cytosol] | several | 3.6.3.27 | - | -
L-proline transport via ABC system | ATP C10H12N5O13P3 [cytosol] + H2O [cytosol] + pro-L [extraorganism] => ADP C10H12N5O10P2 [cytosol] + pro-L [cytosol] + H+ [cytosol] + Phosphate [cytosol] | several | - | - | -
Putrescine transport via ABC system | ATP C10H12N5O13P3 [cytosol] + H2O [cytosol] + Putrescine [extraorganism] => Putrescine [cytosol] + ADP C10H12N5O10P2 [cytosol] + H+ [cytosol] + Phosphate [cytosol] | several | 3.6.3.31 | - | -
D-ribose transport via ABC system | ATP C10H12N5O13P3 [cytosol] + H2O [cytosol] + rib-D [extraorganism] => ADP C10H12N5O10P2 [cytosol] + H+ [cytosol] + rib-D [cytosol] + Phosphate [cytosol] | several | 3.6.3.17 | - | -
L serine reversible transport via proton symport | H+ [extraorganism] + ser-L [extraorganism] <=> H+ [cytosol] + ser-L [cytosol] | several | - | - | -
Spermidine transport via ABC system | ATP C10H12N5O13P3 [cytosol] + H2O [cytosol] + Spermidine [extraorganism] => ADP C10H12N5O10P2 [cytosol] + H+ [cytosol] + Spermidine [cytosol] + Phosphate [cytosol] | several | 3.6.3.31 | - | -
SUCCt2b | H+ [cytosol] + Succinate [cytosol] => H+ [extraorganism] + Succinate [extraorganism] | several | - | - | -
Tartrate/succinate antiporter | Succinate [cytosol] + tartr-L [extraorganism] <=> tartr-L [cytosol] + Succinate [extraorganism] | several | - | - | -
Sucrose transport via PEP:Pyr PTS | Phosphoenolpyruvate [cytosol] + Sucrose C12H22O11 [extraorganism] => Pyruvate [cytosol] + Sucrose 6-phosphate [cytosol] | several | - | - | -
Sulfate transport via ABC system | ATP C10H12N5O13P3 [cytosol] + H2O [cytosol] + Sulfate [extraorganism] => ADP C10H12N5O10P2 [cytosol] + H+ [cytosol] + Sulfate [cytosol] + Phosphate [cytosol] | several | 3.6.3.25 | - | -
Taurine transport via ABC system | ATP C10H12N5O13P3 [cytosol] + H2O [cytosol] + Taurine C2H7NO3S [extraorganism] => ADP C10H12N5O10P2 [cytosol] + H+ [cytosol] + Taurine C2H7NO3S [cytosol] + Phosphate [cytosol] | several | 3.6.3.36 | - | -
Thymidine transport in via proton symport | H+ [extraorganism] + Thymidine C10H14N2O5 [extraorganism] => Thymidine C10H14N2O5 [cytosol] + H+ [cytosol] | several | - | - | -
Thiamine transport via ABC system | ATP C10H12N5O13P3 [cytosol] + H2O [cytosol] + Thiamin [extraorganism] => ADP C10H12N5O10P2 [cytosol] + H+ [cytosol] + Thiamin [cytosol] + Phosphate [cytosol] | several | - | - | -
L tryptophan reversible transport via proton symport | H+ [extraorganism] + trp-L [extraorganism] <=> trp-L [cytosol] + H+ [cytosol] | several | - | - | -
Thiosulfate transport via ABC system | ATP C10H12N5O13P3 [cytosol] + H2O [cytosol] + Thiosulfate [extraorganism] => ADP C10H12N5O10P2 [cytosol] + H+ [cytosol] + Phosphate [cytosol] + Thiosulfate [cytosol] | several | 3.6.3.25 | - | -
Tetradecanoate transport via proton symport | H+ [extraorganism] + Tetradecanoate (n-C14:0) [extraorganism] => H+ [cytosol] + Tetradecanoate (n-C14:0) [cytosol] | several | - | - | -
L tyrosine reversible transport via proton symport | H+ [extraorganism] + tyr-L [extraorganism] <=> tyr-L [cytosol] + H+ [cytosol] | several | - | - | -
Uracil transport in via proton symport | H+ [extraorganism] + Uracil [extraorganism] => H+ [cytosol] + Uracil [cytosol] | several | - | - | -
L valine reversible transport via proton symport | H+ [extraorganism] + val-L [extraorganism] <=> H+ [cytosol] + val-L [cytosol] | several | - | - | -
D-xylose transport via ABC system | ATP C10H12N5O13P3 [cytosol] + H2O [cytosol] + xyl-D [extraorganism] => ADP C10H12N5O10P2 [cytosol] + H+ [cytosol] + xyl-D [cytosol] + Phosphate [cytosol] | several | - | - | -
Nitrite transport in via proton symport, reversible | H+ [extraorganism] + Nitrite [extraorganism] <=> Nitrite [cytosol] + H+ [cytosol] | several | - | - | -
Nitrate transport in via nitrite antiport | Nitrite [cytosol] + Nitrate [extraorganism] => Nitrate [cytosol] + Nitrite [extraorganism] | several | - | - | -